Cell wall biosynthesis in Clostridium bolteae 90B7
Subsystem of AGORA2 Clostridium bolteae 90B7, a genome-scale metabolic model of Clostridium bolteae 90B7, version 2.01. It holds 37 reactions and 44 genes.

reaction | equation | compartment | EC | gene rule | PMID
N-acetylmuramoyl-L-alanine amidase | N-Acetyl-D-muramoyl-L-alanine + H2O → N-Acetyl-D-muramoate + L-alanine | cytosol | 3.5.1.28 | WP_038281829.1 | -
UDP-N-acetylmuramoyl-L-alanine synthetase | L-alanine + ATP + UDP-N-acetylmuramate → ADP + H+ + phosphate + UDP-N-acetylmuramoyl-L-alanine | cytosol | 6.3.2.8 | HMPREF1096_RS19470 | -
UDP-N-acetylmuramoyl-L-alanyl-D-glutamate synthetase | ATP + D-Glutamate + UDP-N-acetylmuramoyl-L-alanine → ADP + H+ + phosphate + UDP-N-acetylmuramoyl-L-alanyl-D-glutamate | cytosol | 6.3.2.9 | WP_002567062.1 or HMPREF1096_RS07805 or WP_002565828.1 or HMPREF1096_RS14180 | -
UDP-N-acetylmuramoyl-L-alanyl-D-glutamate:L-lysine ligase | ATP + L-lysine + UDP-N-acetylmuramoyl-L-alanyl-D-glutamate ⇌ ADP + H+ + phosphate + UDP-N-acetylmuramoyl-L-alanyl-alpha-D-glutamyl-L-lysine | cytosol | - | HMPREF1096_RS12745 or WP_002566782.1 | -
UDP-N-acetylmuramoyl-L-alanyl-D-glutamyl-meso-2,6-diaminopimelate synthetase | meso-2,6-Diaminoheptanedioate + ATP + UDP-N-acetylmuramoyl-L-alanyl-D-glutamate → ADP + H+ + phosphate + UDP-N-acetylmuramoyl-L-alanyl-D-gamma-glutamyl-meso-2,6-diaminopimelate | cytosol | 6.3.2.13 | HMPREF1096_RS01325 | -
UDP-N-acetylmuramoyl-L-alanyl-D-glutamyl-meso-2,6-diaminopimeloyl-D-alanyl-D-alanine synthetase | D-Alanyl-D-alanine + ATP + UDP-N-acetylmuramoyl-L-alanyl-D-gamma-glutamyl-meso-2,6-diaminopimelate → ADP + H+ + phosphate + UDP-N-acetylmuramoyl-L-alanyl-D-glutamyl-meso-2,6-diaminopimeloyl-D-alanyl-D-alanine | cytosol | 6.3.2.15 | WP_002564541.1 | -
phospho-N-acetylmuramoyl-pentapeptide-transferase (meso-2,6-diaminopimelate) | Undecaprenyl phosphate + UDP-N-acetylmuramoyl-L-alanyl-D-glutamyl-meso-2,6-diaminopimeloyl-D-alanyl-D-alanine → Undecaprenyl-diphospho-N-acetylmuramoyl-L-alanyl-D-glutamyl-meso-2,6-diaminopimeloyl-D-alanyl-D-alanine + UMP | cytosol | 2.7.8.13 | WP_002567061.1 or HMPREF1096_RS14175 | -
UDP-N-acetylglucosamine-N-acetylmuramyl-(pentapeptide)pyrophosphoryl-undecaprenol N-acetylglucosamine transferase | UDP-N-acetyl-alpha-D-glucosamine(2-) + Undecaprenyl-diphospho-N-acetylmuramoyl-L-alanyl-D-glutamyl-meso-2,6-diaminopimeloyl-D-alanyl-D-alanine → H+ + Undecaprenyl-diphospho-N-acetylmuramoyl-(N-acetylglucosamine)-L-ala-D-glu-meso-2,6-diaminopimeloyl-D-ala-D-ala + UDP | cytosol | 2.4.1.227 | WP_002566358.1 or HMPREF1096_RS10555 | -
glutamine synthetase (uaagmda) | ATP + Ammonium + Undecaprenyl-diphospho-N-acetylmuramoyl-(N-acetylglucosamine)-L-ala-D-glu-meso-2,6-diaminopimeloyl-D-ala-D-ala → ADP + H+ + phosphate + Undecaprenyl-diphospho-N-acetylmuramoyl-(N-acetylglucosamine)-L-alanyl-D-glutaminyl-meso-2,6-diaminopimeloyl-D-alanyl-D-alanine | cytosol | 6.3.1.2 | HMPREF1096_RS05795 or HMPREF1096_RS13045 | -
Peptidoglycan subunit synthesis | Peptidoglycan polymer (n-1 subunits) + H+ + Undecaprenyl-diphospho-N-acetylmuramoyl-(N-acetylglucosamine)-L-ala-D-glu-meso-2,6-diaminopimeloyl-D-ala-D-ala → Peptidoglycan polymer (n subunits) + CO2 + Undecaprenyl diphosphate | cytosol | - | HMPREF1096_RS10350 or HMPREF1096_RS19805 or HMPREF1096_RS14440 or HMPREF1096_RS15725 | -
undecaprenyl-diphosphatase | H2O + Undecaprenyl diphosphate → H+ + phosphate + Undecaprenyl phosphate | cytosol | 3.6.1.27 | WP_002569744.1 or HMPREF1096_RS27680 | -
UDP-N-acetylglucosamine:undecaprenylphosphate N-acetylglucosamine -1-phosphate transferase | UDP-N-acetyl-alpha-D-glucosamine(2-) + Undecaprenyl phosphate → UMP + Undecaprenyl diphospho N-acetyl-glucosamine | cytosol | 2.7.8.33 | - | -
Minor teichoic acid synthesis (n=30) | H2O + 30 UDP-N-acetyl-D-galactosamine(2-) + 30 UDPglucose ⇌ minor teichoic acid (acetylgalactosamine glucose phosphate, n=30) + 30 UDP + 30 UMP | cytosol | - | - | -
phospho-N-acetylmuramoyl-pentapeptide-transferase (gamma-glutamate) | UDP-N-acetylmuramoyl-L-alanyl-gamma-D-glutamyl-L-lysyl-D-alanyl-D-alanine + Undecaprenyl phosphate → Undecaprenyl-diphospho-N-acetylmuramoyl-L-alanyl-gamma-D-glutamyl-L-lysyl-D-alanyl-D-alanine + UMP | cytosol | 2.7.8.13 | HMPREF1096_RS14175 or WP_002567061.1 | -
UDP-N-acetylglucosamine-N-acetylmuramyl-(pentapeptide)pyrophosphoryl-undecaprenol N-acetylglucosamine transferase | Undecaprenyl-diphospho-N-acetylmuramoyl-L-alanyl-gamma-D-glutamyl-L-lysyl-D-alanyl-D-alanine + UDP-N-acetyl-alpha-D-glucosamine(2-) → H+ + Undecaprenyl-diphospho-N-acetylmuramoyl-(N-acetylglucosamine)-L-alanyl-gamma-D-glutamyl-L-lysyl-D-alanyl-D-alanine + UDP | cytosol | 2.4.1.227 | HMPREF1096_RS10555 or WP_002566358.1 | -
glutamine synthetase (uaaGgla) | ATP + Ammonium + Undecaprenyl-diphospho-N-acetylmuramoyl-(N-acetylglucosamine)-L-alanyl-gamma-D-glutamyl-L-lysyl-D-alanyl-D-alanine → ADP + H+ + phosphate + Undecaprenyl-diphospho-N-acetylmuramoyl-(N-acetylglucosamine)-L-alanyl-D-isoglutaminyl-L-lysyl-D-alanyl-D-alanine | cytosol | 6.3.1.2 | HMPREF1096_RS13045 or HMPREF1096_RS05795 | -
Teichoic acid D-alanine substituted export | Peptidoglycan polymer (n-1 subunits) + Prenol-45n teichoic acid-alanine substituted ⇌ glycerol teichoic acid (n=45), linked, D-ala substituted + Undecaprenyl phosphate | cytosol | - | HMPREF1096_RS20425 and (HMPREF1096_RS11915 or HMPREF1096_RS20340) | -
Teichoic acid glucose substituted export | Peptidoglycan polymer (n-1 subunits) + Prenol-45n teichoic acid-glucose substituted ⇌ glycerol teichoic acid (n=45), linked, glucose substituted + Undecaprenyl phosphate | cytosol | - | (HMPREF1096_RS11915 or HMPREF1096_RS20340) and HMPREF1096_RS20425 | -
Teichoic acid unsubstituted export | Peptidoglycan polymer (n-1 subunits) + Prenol-45n teichoic acid ⇌ glycerol teichoic acid (n=45), linked, unsubstituted + Undecaprenyl phosphate | cytosol | - | HMPREF1096_RS20425 and (HMPREF1096_RS11915 or HMPREF1096_RS20340) | -
R07384 | CMP + 2 H+ + Plasmenylethanolamine ⇌ 1-Alkenyl-2-acylglycerol + CDP-ethanolamine(1-) | cytosol | - | WP_002567061.1 or HMPREF1096_RS14175 | -
CDP-glycerol polyglycerophosphate glycerophosphotransferase | N-Acetyl-beta-D-mannosaminyl-1,4-N-acetyl-D- glucosaminyldiphosphoundecaprenol + 45 CDPglycerol ⇌ 45 CMP + 45 H+ + Prenol-45n teichoic acid | cytosol | - | - | -
D-alanine-polyphosphoribitol ligase | 45 D-alanine + 45 ATP + Prenol-45n teichoic acid → 45 AMP + 45 H2O + 45 Diphosphate + Prenol-45n teichoic acid-alanine substituted | cytosol | - | - | -
Polyglycerol-phosphate alpha-glucosyltransferase | Prenol-45n teichoic acid + 45 UDPglucose ⇌ 45 H+ + Prenol-45n teichoic acid-glucose substituted + 45 UDP | cytosol | - | - | -
Ethanolamine ammonia-lyase | Ethanolamine → Acetaldehyde + Ammonium | cytosol | 4.3.1.7 | HMPREF1096_RS15785 or WP_002567382.1 | -
Ethanolamine phosphorylase | Ethanolamine + phosphate → (2-Aminoethyl)phosphonate + Hydrogen peroxide | cytosol | 4.99.1.- | HMPREF1096_RS00035 or HMPREF1096_RS26585 | -
glucosamine-1-phosphate N-acetyltransferase | Acetyl-CoA + D-Glucosamine 1-phosphate → N-Acetyl-D-glucosamine 1-phosphate + CoA + H+ | cytosol | 2.3.1.157 | unknown gene and HMPREF1096_RS00370 | -
glutamine synthetase (uaaAgld) | ATP + Ammonium + Undecaprenyl-diphospho-N-acetylmuramoyl-(N-acetylglucosamine)-L-alanyl-D-glutamyl-L-lysyl-D-alanyl-D-alanine → ADP + H+ + phosphate + Undecaprenyl-diphospho-N-acetylmuramoyl-(N-acetylglucosamine)-L-alanyl-D-glutaminyl-L-lysyl-D-alanyl-D-alanine | cytosol | 6.3.1.2 | HMPREF1096_RS13045 or HMPREF1096_RS05795 | -
Hexadecanoyl(palmitoyl)-glycerol-3-phosphate O-acyltransferase | Glycerol 3-phosphate + fa6coa,Iso-C16:0 CoA Isohexadecanoyl-CoA ⇌ 1-hexadecanoyl-sn-glycerol 3-phosphate + CoA | cytosol | - | HMPREF1096_RS16380 and HMPREF1096_RS00125 | -
dTDP-4-oxo-2,6-dideoxy-D-glucose 3,5-epimerase | dTDP-4-oxo-2,6-dideoxy-D-glucose ⇌ dTDP-4-oxo-2,6-dideoxy-L-mannose | cytosol | - | HMPREF1096_RS28025 or WP_002569812.1 | -
dTDP-4-oxo-2,6-dideoxy-L-glucose epimerase | dTDP-4-oxo-2,6-dideoxy-alpha-D-glucose ⇌ dTDP-4-oxo-2,6-dideoxy-L-glucose | cytosol | - | HMPREF1096_RS28025 or WP_002569812.1 | -
phosphoglucosamine mutase | D-Glucosamine 1-phosphate ⇌ D-Glucosamine 6-phosphate | cytosol | 5.4.2.10 | HMPREF1096_RS12235 or HMPREF1096_RS20570 or WP_002568331.1 | -
Stearoyl-glycerol-3-phosphate O-acyltransferase | Glycerol 3-phosphate + Stearoyl-CoA (n-C18:0CoA) → 1-octadecanoyl-sn-glycerol 3-phosphate + CoA | cytosol | - | HMPREF1096_RS16380 and HMPREF1096_RS00125 | -
Tetradecanoyl-CoA(myristoyl)-glycerol-3-phosphate O-acyltransferase | Glycerol 3-phosphate + Tetradecanoyl-CoA (n-C14:0CoA) ⇌ 1-tetradecanoyl-sn-glycerol 3-phosphate + CoA | cytosol | - | HMPREF1096_RS00125 and HMPREF1096_RS16380 | -
DTDP-4-Dehydrorhamnose 3, 5-Epimerase | dTDP-4-dehydro-6-deoxy-alpha-D-glucose(2-) → dTDP-4-dehydro-6-deoxy-L-mannose(2-) | cytosol | 5.1.3.13 | HMPREF1096_RS20430 or WP_002568303.1 | -
UDP-N-acetylenolpyruvoylglucosamine reductase | H+ + NADPH + UDP-N-acetyl-3-O-(1-carboxyvinyl)-D-glucosamine → NADP+ + UDP-N-acetylmuramate | cytosol | 1.1.1.158 | WP_002564622.1 or HMPREF1096_RS01735 | -
Undecaprenyl diphosphate synthase | Farnesyl diphosphate + 8 Isopentenyl diphosphate → 8 Diphosphate + Undecaprenyl diphosphate | cytosol | 2.5.1.31 | HMPREF1096_RS00735 or HMPREF1096_RS11625 | -
URFGTT | 2-Octaprenyl-6-methoxy-1,4-benzoquinone + S-Adenosyl-L-methionine → 2-Octaprenyl-3-methyl-6-methoxy-1,4-benzoquinone + S-Adenosyl-L-homocysteine + H+ | cytosol | 2.1.1.- | HMPREF1096_RS18135 | -

Genes: WP_038281829.1, HMPREF1096_RS12745, WP_002566782.1, WP_002567061.1, HMPREF1096_RS14175, HMPREF1096_RS15785, WP_002567382.1, HMPREF1096_RS00035, HMPREF1096_RS26585, HMPREF1096_RS00370, HMPREF1096_RS13045, HMPREF1096_RS05795, HMPREF1096_RS16380, HMPREF1096_RS00125, HMPREF1096_RS28025, WP_002569812.1, HMPREF1096_RS10350, HMPREF1096_RS19805, HMPREF1096_RS14440, HMPREF1096_RS15725, HMPREF1096_RS12235, HMPREF1096_RS20570, WP_002568331.1, HMPREF1096_RS20430, WP_002568303.1, HMPREF1096_RS20425, HMPREF1096_RS11915, HMPREF1096_RS20340, HMPREF1096_RS01325, HMPREF1096_RS10555, WP_002566358.1, WP_002567062.1, HMPREF1096_RS07805, WP_002565828.1, HMPREF1096_RS14180, HMPREF1096_RS19470, WP_002564622.1, HMPREF1096_RS01735, WP_002569744.1, HMPREF1096_RS27680, HMPREF1096_RS00735, HMPREF1096_RS11625, WP_002564541.1, HMPREF1096_RS18135